BF_SR_Cellulose (itsamit/BovineGut): long-chain fatty acid activation
Organism: an organism or community that the file does not name
4 reactions and 8 genes.
The model file names no subsystems; reactions are grouped by the subsystem or pathway that their identifiers have in BiGG, VMH, KEGG or MetaCyc, so a group may be only a fragment of its pathway.

1. acyl coenzyme A ligase (rxn09449_c0sr), EC 6.2.1.3
   ocdca + ATP + CoA => PPi + AMP + H+ + strcoa  (c0sr)
   Genes: fig|6666666.1104745.peg.1851

2. acyl coenzyme A ligase (rxn05736_c0sr), EC 6.2.1.3
   Myristic acid + ATP + CoA => PPi + AMP + H+ + Myristoyl-CoA  (c0sr)
   Genes: fig|6666666.1104745.peg.1851

3. acyl coenzyme A ligase (rxn09449_c0bf), EC 6.2.1.3
   ATP + CoA + ocdca => PPi + AMP + H+ + strcoa  (c0bf)
   Genes: fig|6666666.1032887.peg.3897 or fig|6666666.1032887.peg.417 or fig|6666666.1032887.peg.946 or fig|6666666.1032887.peg.2211 or fig|6666666.1032887.peg.1864 or fig|6666666.1032887.peg.2685 or fig|6666666.1032887.peg.2932

4. acyl coenzyme A ligase (rxn05736_c0bf), EC 6.2.1.3
   ATP + CoA + Myristic acid => PPi + AMP + H+ + Myristoyl-CoA  (c0bf)
   Genes: fig|6666666.1032887.peg.2932 or fig|6666666.1032887.peg.2685 or fig|6666666.1032887.peg.1864 or fig|6666666.1032887.peg.2211 or fig|6666666.1032887.peg.946 or fig|6666666.1032887.peg.417 or fig|6666666.1032887.peg.3897

Genes: fig|6666666.1104745.peg.1851, fig|6666666.1032887.peg.3897, fig|6666666.1032887.peg.417, fig|6666666.1032887.peg.946, fig|6666666.1032887.peg.2211, fig|6666666.1032887.peg.1864, fig|6666666.1032887.peg.2685, fig|6666666.1032887.peg.2932